One subsystem of Path2Models BMID000000142150, a genome-scale metabolic model of Deinococcus peraridilitoris (strain DSM 19664 / LMG 22246 / CIP 109416 / KR-200): 5 reactions and 11 genes.
The model assigns no subsystems; reactions are grouped by the KEGG pathway of their KEGG reaction, so a group may be only a fragment of its pathway. Arrows are two-way because the pipeline did not curate directions.

1. L-Alanine:NAD+ oxidoreductase (deaminating), EC 1.4.1.1
   H2O + L-alanine zwitterion + NAD(+) <-> H(+) + NADH(2-) + NH4(+) + pyruvate  (intracellular)
   Genes: Deipe_0187 or Deipe_3713

2. L-glutamate:NAD+ oxidoreductase (deaminating), EC 1.4.1.2, 1.4.1.3, 1.4.1.4
   H2O + NAD(+) + L-glutamate <-> H(+) + NADH(2-) + NH4(+) + 2-oxoglutarate  (intracellular)
   Genes: Deipe_0167 or Deipe_0168 or Deipe_0073 or Deipe_2276 or Deipe_3013

3. taurine:2-oxoglutarate aminotransferase, EC 2.6.1.55
   2-oxoglutarate + taurine <-> sulfoacetaldehyde + L-glutamate  (intracellular)
   Genes: Deipe_2285

4. (5-L-glutamyl)-peptide:taurine 5-glutamyltransferase, EC 2.3.2.2
   taurine + (5-L-Glutamyl)-peptide <-> a peptide + 5-Glutamyl-taurine  (intracellular)
   Genes: Deipe_0992 or Deipe_1293

5. ATP:acetate phosphotransferase, EC 2.7.2.1, 2.7.2.15
   acetyl phosphate(2-) + ADP <-> acetate + ATP  (intracellular)
   Genes: Deipe_3714

Subsystem: Taurine and hypotaurine metabolism